A KEGG organism pathway
Organism: Flavobacterium sp. SLB02 (Prokaryotes > Bacteria > Bacteroidota > Flavobacterium)
Derived from the reference map by orthology, which does not show that the pathway is active here.
Only part of this genome's gene assignments is listed here.

[Reaction sequence 1]
1. Octanoyl-[acp] => [Lipoyl-carrier protein E2]-N6-octanoyl-L-lysine. Octanoyl-[acp] + Lipoyl-carrier protein E2 <=> [Lipoyl-carrier protein E2]-N6-octanoyl-L-lysine + Acyl-carrier protein (R12427, EC 2.3.1.181). Catalysed by lipoyl(octanoyl) transferase: lipB (GIY83_15060).
2. [Lipoyl-carrier protein E2]-N6-octanoyl-L-lysine => Enzyme N6-(dihydrolipoyl)lysine. [Lipoyl-carrier protein E2]-N6-octanoyl-L-lysine + [Fe-S] cluster scaffold protein carrying a [4Fe-4S]2+ cluster + 2 S-Adenosyl-L-methionine + 2 Reduced [2Fe-2S] ferredoxin + 8 H+ <=> Enzyme N6-(dihydrolipoyl)lysine + [Fe-S] cluster scaffold protein + 2 Hydrogen sulfide + 4 Fe2+ + 2 L-Methionine + 2 5'-Deoxyadenosine + 2 Oxidized [2Fe-2S] ferredoxin (R12423, EC 2.8.1.8). Catalysed by lipoyl synthase: lipA (GIY83_23635).
3. From the substrate of step 1: Octanoyl-[acp] => [Glycine cleavage system H]-N6-octanoyl-L-lysine. Octanoyl-[acp] + Glycine cleavage system H <=> [Glycine cleavage system H]-N6-octanoyl-L-lysine + Acyl-carrier protein (R12428, EC 2.3.1.181). Catalysed by lipoyl(octanoyl) transferase: lipB.
4. [Glycine cleavage system H]-N6-octanoyl-L-lysine => Dihydrolipoylprotein. [Glycine cleavage system H]-N6-octanoyl-L-lysine + [Fe-S] cluster scaffold protein carrying a [4Fe-4S]2+ cluster + 2 S-Adenosyl-L-methionine + 2 Reduced [2Fe-2S] ferredoxin + 8 H+ <=> Dihydrolipoylprotein + [Fe-S] cluster scaffold protein + 2 Hydrogen sulfide + 4 Fe2+ + 2 L-Methionine + 2 5'-Deoxyadenosine + 2 Oxidized [2Fe-2S] ferredoxin (R12424, EC 2.8.1.8). Catalysed by lipoyl synthase: lipA.

[Reaction sequence 2]
1. Glycine + Lipoylprotein <=> [Protein]-S8-aminomethyldihydrolipoyllysine + CO2 (R03425, EC 1.4.4.2). Catalysed by glycine cleavage system P protein (glycine dehydrogenase): gcvP (GIY83_22605).
2. [Protein]-S8-aminomethyldihydrolipoyllysine + Tetrahydrofolate <=> Dihydrolipoylprotein + 5,10-Methylenetetrahydrofolate + Ammonia (R04125, EC 2.1.2.10). Catalysed by glycine cleavage system T protein (aminomethyltransferase): gcvT (GIY83_12115).
3. Dihydrolipoylprotein <=> Lipoylprotein. Dihydrolipoylprotein + NAD+ <=> Lipoylprotein + NADH + H+ (R03815, EC 1.8.1.4). Catalysed by dihydrolipoyl dehydrogenase: lpdA (GIY83_02460), lpdA (GIY83_10995), lpdA (GIY83_14390).
4. From the substrate of step 2: Glycine + Tetrahydrofolate => Ammonia + 5,10-Methylenetetrahydrofolate. Glycine + Tetrahydrofolate + NAD+ <=> 5,10-Methylenetetrahydrofolate + Ammonia + CO2 + NADH + H+ (R01221, EC 1.4.1.27). Catalysed by glycine cleavage system P protein (glycine dehydrogenase): gcvP; dihydrolipoyl dehydrogenase: lpdA; glycine cleavage system T protein (aminomethyltransferase): gcvT; glycine cleavage system H protein: gcvH (GIY83_16590).

[Further reactions]
- Pyruvate + Thiamin diphosphate => 2-(alpha-Hydroxyethyl)thiamine diphosphate. Pyruvate + Thiamin diphosphate <=> 2-(alpha-Hydroxyethyl)thiamine diphosphate + CO2 (R00014, EC 1.2.4.1). Catalysed by pyruvate dehydrogenase E1 component subunit alpha: pdhA (GIY83_17130).
- 2-(alpha-Hydroxyethyl)thiamine diphosphate + Enzyme N6-(lipoyl)lysine <=> [Dihydrolipoyllysine-residue acetyltransferase] S-acetyldihydrolipoyllysine + Thiamin diphosphate (R03270, EC 1.2.4.1). Catalysed by pyruvate dehydrogenase E1 component subunit alpha: pdhA.
- Enzyme N6-(dihydrolipoyl)lysine <=> Enzyme N6-(lipoyl)lysine. Enzyme N6-(dihydrolipoyl)lysine + NAD+ <=> Enzyme N6-(lipoyl)lysine + NADH + H+ (R07618, EC 1.8.1.4). Catalysed by dihydrolipoyl dehydrogenase: lpdA.

This pathway is Lipoic acid metabolism - Flavobacterium sp. SLB02.
KEGG pathway flz00785
Class: Metabolism > Metabolism of cofactors and vitamins

[Modules complete in this genome]
- Glycine cleavage system (M00621)
- Lipoic acid biosynthesis, plants and bacteria, octanoyl-ACP => dihydrolipoyl-E2/H (M00881)
